One subsystem of Roseibacterium-elongatum (paromita98/RECONSTRUCTION-OF-GENOME-SCALE-METABOLIC-MODEL), a genome-scale metabolic model of Roseicyclus elongatus: 10 reactions and 6 genes.

1. Acetate:CoA ligase (AMP-forming), EC 6.2.1.1
   ATP + CoA + Acetate => PPi + H+ + AMP + Acetyl-CoA  (cytosol)
   Genes: NZ_CP004372_1_2118668_2117061 or NZ_CP004372_1_3227041_3228984 or NZ_CP004372_1_3516932_3515064 or NZ_CP004372_1_549935_551833

2. pyruvate ferredoxin oxidoreductase, EC 1.2.7.1, 1.2.7.2
   H+ + CO2 + Acetyl-CoA + 2 Reducedferredoxin <=> Pyruvate + CoA + 2 Oxidizedferredoxin  (cytosol)

3. PDH2, EC 1.2.7.1, 1.2.7.2
   2 H+ + Pyruvate + CoA + FMN => CO2 + Acetyl-CoA + FMNH2  (cytosol)

4. 2-oxobutanoate:ferredoxin 2-oxidoreductase (CoA-propionylating), EC 1.2.7.1, 1.2.7.2
   CoA + 2-Oxobutyrate + 2 Oxidizedferredoxin => H+ + CO2 + Propionyl-CoA + 2 Reducedferredoxin  (cytosol)

5. ATP:acetate phosphotransferase, EC 2.7.2.15, 2.7.2.1
   ATP + Acetate <=> ADP + Acetylphosphate  (cytosol)

6. ATP:acetate adenylyltransferase, EC 6.2.1.1
   ATP + Acetate => PPi + Acetyl adenylate  (cytosol)
   Genes: NZ_CP004372_1_2118668_2117061 or NZ_CP004372_1_3227041_3228984 or NZ_CP004372_1_3516932_3515064 or NZ_CP004372_1_549935_551833

7. acetyl adenylate:CoA acetyltransferase, EC 6.2.1.1
   CoA + Acetyl adenylate => H+ + AMP + Acetyl-CoA  (cytosol)
   Genes: NZ_CP004372_1_2118668_2117061 or NZ_CP004372_1_3227041_3228984 or NZ_CP004372_1_3516932_3515064 or NZ_CP004372_1_549935_551833

8. Formate:tetrahydrofolate ligase (ADP-forming), EC 6.3.4.3
   ATP + Formate + Tetrahydrofolate => Phosphate + ADP + 10-Formyltetrahydrofolate  (cytosol)
   Genes: NZ_CP004372_1_1804730_1806391

9. 5,10-Methenyltetrahydrofolate 5-hydrolase(decyclizing), EC 3.5.4.9
   H2O + 5-10-Methenyltetrahydrofolate <=> H+ + 10-Formyltetrahydrofolate  (cytosol)
   Genes: NZ_CP004372_1_3436709_3435984

10. 5,10-methylenetetrahydrofolate:NADP+ oxidoreductase, EC 1.5.1.5
   NADP + 5-10-Methylenetetrahydrofolate <=> NADPH + 5-10-Methenyltetrahydrofolate  (cytosol)
   Genes: NZ_CP004372_1_3436709_3435984

Genes: NZ_CP004372_1_2118668_2117061, NZ_CP004372_1_3227041_3228984, NZ_CP004372_1_3516932_3515064, NZ_CP004372_1_549935_551833, NZ_CP004372_1_1804730_1806391, NZ_CP004372_1_3436709_3435984

Subsystem: reductive glycine pathway of autotrophic CO2 fixation